One subsystem of Path2Models BMID000000140465, a genome-scale metabolic model of Aggregatibacter aphrophilus (strain NJ8700): 4 reactions and 2 genes.
The model assigns no subsystems; reactions are grouped by the KEGG pathway of their KEGG reaction, so a group may be only a fragment of its pathway. Arrows are two-way because the pipeline did not curate directions.

reaction | equation | compartment | EC | gene rule | PMID
protein N6-(octanoyl)lysine:sulfur sulfurtransferase | 2 5'-deoxyadenosine + 2 L-methionine zwitterion + a [lipoyl-carrier protein] N6-lipoyl-L-lysine <-> 2 S-adenosyl-L-methionine + Protein N6-(octanoyl)lysine + 2 a sulfur acceptor | intracellular | 2.8.1.8 | NT05HA_1490 | -
octanoyl-[acp]:protein N6-octanoyltransferase | apoprotein + octanoyl-[acyl-carrier protein] <-> Protein N6-(octanoyl)lysine + holo-[acyl-carrier protein] | intracellular | 2.3.1.181 | NT05HA_1491 | -
lipoyl-[acp]:protein N6-lipoyltransferase | holo-[acyl-carrier protein] + a [lipoyl-carrier protein] N6-lipoyl-L-lysine <-> Lipoyl-[acp] + apoprotein | intracellular | 2.3.1.181 | NT05HA_1491 | -
octanoyl-[acp]:sulfur sulfurtransferase | 2 5'-deoxyadenosine + 2 L-methionine zwitterion + Lipoyl-[acp] <-> 2 S-adenosyl-L-methionine + 2 a sulfur acceptor + octanoyl-[acyl-carrier protein] | intracellular | 2.8.1.8 | NT05HA_1490 | -

Subsystem: Lipoic acid metabolism